P3_C4 (Mvgnu/glyclact): Pentose phosphate pathway
Organism: an organism or community that the file does not name
13 reactions and 14 genes.
The model file names no subsystems; reactions are grouped by the subsystem or pathway that their identifiers have in BiGG, VMH, KEGG or MetaCyc, so a group may be only a fragment of its pathway.

reaction | equation | compartment | EC | gene rule | PMID
2-dehydro-3-deoxy-phosphogluconate aldolase | 2-Dehydro-3-deoxy-D-gluconate 6-phosphate -> Glyceraldehyde 3-phosphate + Pyruvate | cytosol | 4.1.2.14, 4.1.2.55 | - | -
Transaldolase | Glyceraldehyde 3-phosphate + Sedoheptulose 7-phosphate <-> D-Erythrose 4-phosphate + D-Fructose 6-phosphate | cytosol | 2.2.1.2 | ACBEEBDG_01966 or ACBEEBDG_04553 | -
Sedoheptulose 1,7-bisphosphate D-glyceraldehyde-3-phosphate-lyase | Sedoheptulose 1,7-bisphosphate <-> Dihydroxyacetone phosphate + D-Erythrose 4-phosphate | cytosol | 4.1.2.13 | ACBEEBDG_04079 | -
Transketolase | D-Erythrose 4-phosphate + D-Xylulose 5-phosphate <-> D-Fructose 6-phosphate + Glyceraldehyde 3-phosphate | cytosol | 2.2.1.1 | ACBEEBDG_01968 or ACBEEBDG_06424 | -
Transketolase | Alpha-D-Ribose 5-phosphate + D-Xylulose 5-phosphate <-> Glyceraldehyde 3-phosphate + Sedoheptulose 7-phosphate | cytosol | 2.2.1.1 | ACBEEBDG_01968 or ACBEEBDG_06424 | -
Glucose 6-phosphate dehydrogenase | D-Glucose 6-phosphate + NADP+ <-> 6-phospho-D-glucono-1,5-lactone + H+ + NADPH | cytosol | 1.1.1.363, 1.1.1.49 | ACBEEBDG_07276 | -
6-phosphogluconolactonase | 6-phospho-D-glucono-1,5-lactone + H2O -> 6-Phospho-D-gluconate + H+ | cytosol | 3.1.1.31 | ACBEEBDG_01963 | -
Phosphogluconate dehydrogenase | 6-Phospho-D-gluconate + NADP+ -> CO2 + NADPH + D-Ribulose 5-phosphate | cytosol | 1.1.1.351, 1.1.1.44 | ACBEEBDG_00094 or ACBEEBDG_01967 or ACBEEBDG_07422 | -
Ribulose 5-phosphate 3-epimerase | D-Ribulose 5-phosphate <-> D-Xylulose 5-phosphate | cytosol | 5.1.3.1 | ACBEEBDG_01028 | -
Ribose-5-phosphate isomerase | Alpha-D-Ribose 5-phosphate <-> D-Ribulose 5-phosphate | cytosol | 5.3.1.6 | ACBEEBDG_03744 or ACBEEBDG_04097 | -
Glucose 6 phosphate isomerase | D-Glucose 6-phosphate <-> Beta D glucose 6 phosphate | cytosol | 5.1.3.15, 5.3.1.9 | ACBEEBDG_02860 | -
Beta-D-Glucose-6-phosphate NADP+ 1-oxoreductase | Beta D glucose 6 phosphate + NADP+ -> 6-phospho-D-glucono-1,5-lactone + H+ + NADPH | cytosol | 1.1.1.363, 1.1.1.49 | ACBEEBDG_07276 | -
Sedoheptulose-bisphosphatase | H2O + Sedoheptulose 1,7-bisphosphate -> Phosphate + Sedoheptulose 7-phosphate | cytosol | 3.1.3.11, 3.1.3.37 | - | -

Genes: ACBEEBDG_04079, ACBEEBDG_07276, ACBEEBDG_02860, ACBEEBDG_00094, ACBEEBDG_01967, ACBEEBDG_07422, ACBEEBDG_01963, ACBEEBDG_01028, ACBEEBDG_03744, ACBEEBDG_04097, ACBEEBDG_01966, ACBEEBDG_04553, ACBEEBDG_01968, ACBEEBDG_06424